One subsystem of EMBL GEMs Virgibacillus massiliensis Vm 5, a genome-scale metabolic model of Virgibacillus massiliensis Vm 5: 6 reactions and 6 genes.
The model file names no subsystems; reactions are grouped by the subsystem or pathway that their identifiers have in BiGG, VMH, KEGG or MetaCyc, so a group may be only a fragment of its pathway.

- Isocitrate -> Glyoxylate + Succinate in the cytosol. Isocitrate lyase (EC 4.1.3.1), encoded by WP_038243059.1.
- Acetyl-CoA + Glyoxylate + H2O -> CoA + H+ + L-Malate in the cytosol. Malate synthase (EC 2.3.3.9), encoded by WP_021290704.1.
- L-Malate + NAD+ -> CO2 + NADH + Pyruvate in the cytosol. Malic enzyme (NAD) (EC 1.1.1.39), encoded by WP_021290871.1.
- L-Malate + NADP+ -> CO2 + NADPH + Pyruvate in the cytosol. Malic enzyme (NADP) (EC 1.1.1.40), encoded by WP_021290871.1.
- H2O + Diphosphate -> H+ + 2 Phosphate in the cytosol. Inorganic diphosphatase (EC 3.6.1.1), encoded by WP_021290864.1 or WP_021291997.1.
- ATP + Oxaloacetate -> ADP + CO2 + Phosphoenolpyruvate in the cytosol. Phosphoenolpyruvate carboxykinase (EC 4.1.1.49), encoded by WP_081856122.1.

Subsystem: Anaplerotic Reactions